One subsystem of AGORA2 Acinetobacter baumannii AB 908 12, a genome-scale metabolic model of Acinetobacter baumannii AB 908 12, version 2.01: 5 reactions and 10 genes.

1. Aminobutyraldehyde Dehydrogenase, EC 1.2.1.-, 1.2.1.19, 1.2.1.3
   4-Aminobutanal + H2O + NAD+ -> 4-Aminobutanoate + 2 H+ + NADH  (cytosol)
   Genes: (B762_RS0105540 or B762_RS0104250 or B762_RS0103910 or B762_RS0106010 or B762_RS0108095 or B762_RS0103475 or B762_RS0106250) or B762_RS0109170

2. 4-Aminobutyraldehyde:nad[c]+ oxidoreductase, EC 1.2.1.3
   4-Aminobutanal + H2O + NADP+ <-> 4-Aminobutanoate + 2 H+ + NADPH  (cytosol)
   Genes: B762_RS0103910 or B762_RS0105540 or B762_RS0104250 or B762_RS0108095 or B762_RS0106010 or B762_RS0103475 or B762_RS0106250

3. Aspartate 1-Decarboxylase, EC 4.1.1.11, 4.1.1.15
   L-aspartate + H+ -> beta-alanine + CO2  (cytosol)
   Genes: 1221266.3.3380.peg

4. B-alanine-pyruvate aminotransferase, EC 2.6.1.18
   beta-alanine + Pyruvate <-> L-alanine + 3-oxopropanoate  (cytosol)
   Genes: B762_RS0113820

5. Beta-Aminopropion Aldehyde:NAD+ Oxidoreductase
   beta-Aminopropion aldehyde + H2O + NAD+ -> beta-alanine + 2 H+ + NADH  (cytosol)
   Genes: B762_RS0103910 or B762_RS0105540 or B762_RS0104250 or B762_RS0106250 or B762_RS0103475 or B762_RS0106010 or B762_RS0108095

Genes: B762_RS0105540, B762_RS0104250, B762_RS0103910, B762_RS0106010, B762_RS0108095, B762_RS0103475, B762_RS0106250, B762_RS0109170, B762_RS0113820, 1221266.3.3380.peg

Subsystem: Beta-alanine metabolism